Pyruvate metabolism - Mesomycoplasma hyopneumoniae 168
KEGG pathway mhn00620
Organism: Mesomycoplasma hyopneumoniae 168 (Prokaryotes > Bacteria > Mycoplasmatota > Mesomycoplasma)
Projected from a reference pathway through KEGG orthologs, so not all of it need apply to this organism.
Class: Metabolism > Carbohydrate metabolism

Pyruvate oxidation, pyruvate => acetyl-CoA (module M00307, complete in this genome):
1. Pyruvate + Thiamin diphosphate => 2-(alpha-Hydroxyethyl)thiamine diphosphate. Pyruvate + Thiamin diphosphate <=> 2-(alpha-Hydroxyethyl)thiamine diphosphate + CO2 (R00014, EC 1.2.4.1). Catalysed by pyruvate dehydrogenase E1 component subunit alpha: pdhA (MHP168_186); pyruvate dehydrogenase E1 component subunit beta: pdhB (MHP168_185).
2. 2-(alpha-Hydroxyethyl)thiamine diphosphate + Enzyme N6-(lipoyl)lysine <=> [Dihydrolipoyllysine-residue acetyltransferase] S-acetyldihydrolipoyllysine + Thiamin diphosphate (R03270, EC 1.2.4.1). Catalysed by pyruvate dehydrogenase E1 component subunit alpha: pdhA; pyruvate dehydrogenase E1 component subunit beta: pdhB.
3. [Dihydrolipoyllysine-residue acetyltransferase] S-acetyldihydrolipoyllysine <=> Acetyl-CoA + Enzyme N6-(dihydrolipoyl)lysine. Acetyl-CoA + Enzyme N6-(dihydrolipoyl)lysine <=> CoA + [Dihydrolipoyllysine-residue acetyltransferase] S-acetyldihydrolipoyllysine (R02569, EC 2.3.1.12). Catalysed by pyruvate dehydrogenase E2 component (dihydrolipoyllysine-residue acetyltransferase): pdhC (MHP168_513).
- Alternative to steps 1-3: Pyruvate => Acetyl-CoA. Pyruvate + CoA + NAD+ <=> Acetyl-CoA + CO2 + NADH + H+ (R00209, EC 1.2.1.104). Catalysed by pyruvate dehydrogenase E1 component subunit alpha: pdhA; pyruvate dehydrogenase E1 component subunit beta: pdhB; dihydrolipoyl dehydrogenase: pdhD-1 (MHP168_578), pdhD (MHP168_514); pyruvate dehydrogenase E2 component (dihydrolipoyllysine-residue acetyltransferase): pdhC.
4. Enzyme N6-(dihydrolipoyl)lysine <=> Enzyme N6-(lipoyl)lysine. Enzyme N6-(dihydrolipoyl)lysine + NAD+ <=> Enzyme N6-(lipoyl)lysine + NADH + H+ (R07618, EC 1.8.1.4). Catalysed by dihydrolipoyl dehydrogenase: pdhD-1, pdhD.

Phosphate acetyltransferase-acetate kinase pathway, acetyl-CoA => acetate (module M00579, complete in this genome):
1. Acetyl-CoA <=> Acetyl phosphate. Acetyl-CoA + Orthophosphate <=> CoA + Acetyl phosphate (R00230, EC 2.3.1.8). Catalysed by phosphate acetyltransferase: eutD (MHP168_516).
2. Acetyl phosphate <=> Acetate. ATP + Acetate <=> ADP + Acetyl phosphate (R00315, EC 2.7.2.1). Catalysed by acetate kinase: ackA (MHP168_515).

Further reactions:
- Phosphoenolpyruvate => Pyruvate. ATP + Pyruvate <=> ADP + Phosphoenolpyruvate (R00200, EC 2.7.1.40). Catalysed by pyruvate kinase: pyk (MHP168_177).
- Phosphoenolpyruvate => Pyruvate. Nucleoside triphosphate + Pyruvate <=> NDP + Phosphoenolpyruvate (R02320, EC 2.7.1.40). Catalysed by pyruvate kinase: pyk.
- (S)-Lactate <=> Pyruvate. (S)-Lactate + NAD+ <=> Pyruvate + NADH + H+ (R00703, EC 1.1.1.27). Catalysed by L-lactate dehydrogenase: ldh (MHP168_481), ldh (MHP168_167).

Modules complete in this genome:
- Phosphate acetyltransferase-acetate kinase pathway, acetyl-CoA => acetate (M00579)
- Pyruvate oxidation, pyruvate => acetyl-CoA (M00307)
